UMP biosynthesis I in an organism or community that the file does not name
Subsystem of C_beijerinckii_791 (DriesClose/Validation-PaRMMoSaHN), a genome-scale metabolic model of an organism or community that the file does not name. It holds 8 reactions and 7 genes.

- H2O + 2 ATP + L-Glutamine + H2CO3 -> Phosphate + 2 H+ + 2 ADP + L-Glutamate + Carbamoylphosphate in the cytosol. hydrogen-carbonate:L-glutamine amido-ligase (ADP-forming, carbamate-phosphorylating) (EC 6.3.5.5, 2.7.2.9), encoded by HFBJIN_00190 and HFBJIN_00195. KEGG R00575; MetaNetX MNXR96485.
- Carbamoylphosphate + L-Aspartate <-> Phosphate + H+ + N-Carbamoyl-L-aspartate in the cytosol. Carbamoyl-phosphate:L-aspartate carbamoyltransferase (EC 2.1.3.2), encoded by HFBJIN_05440. KEGG R01397; MetaNetX MNXR96080.
- H2O + S-Dihydroorotate <-> H+ + N-Carbamoyl-L-aspartate in the cytosol. (S)-Dihydroorotate amidohydrolase (EC 3.5.2.3), encoded by HFBJIN_05450 or HFBJIN_10055. KEGG R01993; MetaNetX MNXR97428.
- NH3 + 2 ATP + H2CO3 -> Phosphate + 2 H+ + 2 ADP + Carbamoylphosphate in the cytosol. rxn07456 (EC 6.3.5.5, 2.7.2.9), encoded by HFBJIN_00190 and HFBJIN_00195. KEGG R07641; MetaNetX MNXR96486.
- S-Dihydroorotate + Ubiquinone-8 -> Orotate + Ubiquinol-8 in the cytosol. (S)-dihydroorotate:quinone oxidoreductase (EC 1.3.98.1, 1.3.3.1), no gene assigned.
- PRPP + Orotate -> PPi + H+ + Orotidylic acid in the cytosol. Orotidine-5'-phosphate:diphosphate phospho-alpha-D-ribosyl-transferase (EC 2.4.2.10), encoded by HFBJIN_05470. KEGG R01870; MetaNetX MNXR102231.
- H+ + Orotidylic acid -> CO2 + UMP in the cytosol. orotidine-5'-phosphate carboxy-lyase (UMP-forming) (EC 4.1.1.23), encoded by HFBJIN_05455. KEGG R00965; MetaNetX MNXR102190.
- PRPP + 5-FU -> PPi + 5-Fluorouridine monophosphate in the cytosol. 5-fluorouridine monophosphate:diphosphate phospho-alpha-D-ribosyl-transferase (EC 2.4.2.10), encoded by HFBJIN_05470. KEGG R08231; MetaNetX MNXR95071.

Genes: HFBJIN_00190, HFBJIN_00195, HFBJIN_05455, HFBJIN_05440, HFBJIN_05470, HFBJIN_05450, HFBJIN_10055